iPAU1129 (draeger-lab/SBMLsqueezer): One carbon pool by folate
Organism: Pseudomonas aeruginosa UCBPP-PA14
3 reactions and 2 genes.

- NAD + 5-Methyltetrahydrofolate ⇌ NADH + H+ + 5-10-Methylenetetrahydrofolate in the cytoplasm. 5,10-methylenetetrahydrofolate reductase (NADH) (EC 1.5.1.20), encoded by PA14_05590.
- NADP + 5-10-Methylenetetrahydrofolate ⇌ NADPH + 5-10-Methenyltetrahydrofolate in the cytoplasm. methylenetetrahydrofolate dehydrogenase (NADP) (EC 1.5.1.5), encoded by PA14_41350.
- H2O + 5-10-Methenyltetrahydrofolate ⇌ H+ + 10-Formyltetrahydrofolate in the cytoplasm. methenyltetrahydrofolate cyclohydrolase (EC 3.5.4.9, 6.3.4.3), encoded by PA14_41350.

Genes: PA14_05590, PA14_41350